Biosynthesis of type II polyketide products in Staphylococcus aureus (strain TCH60)
Subsystem of Path2Models BMID000000142816, a genome-scale metabolic model of Staphylococcus aureus (strain TCH60). It holds 1 reaction and 1 gene.
The model assigns no subsystems; reactions are grouped by the KEGG pathway of their KEGG reaction, so a group may be only a fragment of its pathway. Arrows are two-way because the pipeline did not curate directions.

reaction | equation | compartment | EC | gene rule | PMID
FMNH2:NAD+ oxidoreductase | 2 H(+) + NADH(2-) + flavin mononucleotide <=> FMNH2 + NAD(+) | intracellular | 1.5.1.-, 1.5.1.29, 1.5.1.39, 1.5.1.41, 1.5.1.42 | HMPREF0772_10155 | -